Murein Biosynthesis in Wolbachia endosymbiont strain TRS of Brugia malayi
Subsystem of EMBL GEMs Wolbachia endosymbiont strain TRS of Brugia malayi, a genome-scale metabolic model of Wolbachia endosymbiont strain TRS of Brugia malayi. It holds 8 reactions and 2 genes.
The model file names no subsystems; reactions are grouped by the subsystem or pathway that their identifiers have in BiGG, VMH, KEGG or MetaCyc, so a group may be only a fragment of its pathway.

- H2O + Two linked disacharide pentapeptide and tripeptide murein units (uncrosslinked, middle of chain) => D-Alanine + Two linked disacharide tetrapeptide and tripeptide murein units (uncrosslinked, middle of chain) in the periplasm. Murein D,D-carboxypeptidase (murein5p3p) (periplasm) (EC 3.4.16.4), encoded by WP_041571552.1.
- 2 Undecaprenyl-diphospho-N-acetylmuramoyl-(N-acetylglucosamine)-L-ala-D-glu-meso-2,6-diaminopimeloyl-D-ala-D-ala [cytosol] => 2 H+ [cytosol] + 2 Undecaprenyl diphosphate [cytosol] + Two linked disacharide pentapeptide murein units (uncrosslinked, middle of chain) [periplasm]. Murein polymerizing transglycosylase, no gene assigned.
- Two linked disacharide pentapeptide murein units (uncrosslinked, middle of chain) => D-Alanine + Two disacharide linked murein units, pentapeptide crosslinked tetrapeptide (A2pm->D-ala) (middle of chain) in the periplasm. Murein crosslinking transpeptidase 1A:(A2pm->D-ala) (periplasm), encoded by WP_011256277.1.
- H2O + Two disacharide linked murein units, pentapeptide crosslinked tetrapeptide (A2pm->D-ala) (middle of chain) => D-Alanine + Two disacharide linked murein units, tetrapeptide corsslinked tetrapeptide (A2pm->D-ala) (middle of chain) in the periplasm. Murein D,D-carboxypeptidase (murein5px4p) (periplasm) (EC 3.4.16.4), encoded by WP_041571552.1.
- Two linked disacharide pentapeptide murein units (uncrosslinked, middle of chain) => D-Alanyl-D-alanine + Two disacharide linked murein units, pentapeptide corsslinked tripeptide (A2pm->A2pm) (middle of chain) in the periplasm. Murein crosslinking transpeptidase 1B:(A2pm->A2pm) (periplasm), encoded by WP_011256277.1.
- H2O + Two linked disacharide pentapeptide murein units (uncrosslinked, middle of chain) => D-Alanine + Two linked disacharide pentapeptide and tetrapeptide murein units (uncrosslinked, middle of chain) in the periplasm. Murein D,D-carboxypeptidase (murein5p5p) (periplasm) (EC 3.4.16.4), encoded by WP_041571552.1.
- H2O + Two linked disacharide pentapeptide and tetrapeptide murein units (uncrosslinked, middle of chain) => D-Alanine + Two linked disacharide tetrapeptide murein units (uncrosslinked, middle of chain) in the periplasm. Murein D,D-carboxypeptidase (murein5p4p) (periplasm) (EC 3.4.16.4), encoded by WP_041571552.1.
- H2O + Two linked disacharide tetrapeptide murein units (uncrosslinked, middle of chain) => D-Alanine + Two linked disacharide tetrapeptide and tripeptide murein units (uncrosslinked, middle of chain) in the periplasm. Murein L,D-carboxypeptidase (murein4p4p) (periplasm) (EC 3.4.17.13), no gene assigned.